702439.159 (emmamglass/PATHGENN): Methane metabolism
Organism: Prevotella nigrescens F0103
6 reactions and 6 genes.
The model file names no subsystems; reactions are grouped by the subsystem or pathway that their identifiers have in BiGG, VMH, KEGG or MetaCyc, so a group may be only a fragment of its pathway.
The model names genes by KEGG entries, such as pit:PIN17_A1057. These are probably homologs, not this organism's own genes.

1. Fructose-Bisphosphate Aldolase, Putative, EC 4.1.2.13
   Glyceraldehyde3-phosphate + Glycerone-phosphate ⇌ D-fructose-1,6-bisphosphate  (cytosol)
   Genes: pit:PIN17_A1057

2. Phosphofructokinase, EC 2.7.1.11
   ATP + D-fructose-6-phosphate ⇌ ADP + H+ + D-fructose-1,6-bisphosphate  (cytosol)
   Genes: pit:PIN17_A1726

3. Fructose-1,6-Bisphosphatase, Putative / D-Fructose-1,6-Bisphosphate 1-Phosphohydrolase, Putative / Fbpase, Putative, EC 3.1.3.11
   H2O + D-fructose-1,6-bisphosphate ⇌ Phosphate + D-fructose-6-phosphate  (cytosol)
   Genes: pit:PIN17_A1494

4. carbon-monoxide,water:ferredoxin oxidoreductase, EC 1.2.7.4
   CO2 + 3 H+ + Reducedferredoxin ⇌ CO + H2O + Oxidizedferredoxin  (cytosol)
   Genes: sult:FA592_03285

5. 5,10-methylenetetrahydromethanopterin:glycine hydroxymethyltransferase, EC 2.1.2.-, 2.1.2.1
   H4MPT + L-Serine ⇌ 5,10-Methylenetetrahydromethanopterin + H2O + Glycine  (cytosol)
   Genes: pit:PIN17_0073

6. rxn07849, EC 1.2.99.5
   Formylmethanofuran + H2O ⇌ Methanofuran + Formate  (cytosol)
   Genes: afg:AFULGI_00004370